Glutamate metabolism in Achromobacter xylosoxidans
Subsystem of Achromobacter xylosoxidans GCA_036527295.1 (cristalzucsd/Achromobacter_xylosoxidans), a genome-scale metabolic model of Achromobacter xylosoxidans. It holds 5 reactions and 10 genes.
The model file names no subsystems; reactions are grouped by the subsystem or pathway that their identifiers have in BiGG, VMH, KEGG or MetaCyc, so a group may be only a fragment of its pathway.

reaction | equation | compartment | EC | gene rule | PMID
GLUNpp: Glutaminase | H2O + L-Glutamine → Ammonium + L-Glutamate | periplasm | 6.3.5.2, 4.3.3.6, 6.3.5.5, 1.4.7.1, 6.3.5.4, 3.5.1.2, 6.3.4.2, 1.4.1.13, 3.5.1.38 | G_MEE9938842__46__1 [MEE9938842.1] or G_MEE9938518__46__1 [MEE9938518.1] or G_MEE9940384__46__1 [MEE9940384.1] or G_MEE9941525__46__1 [MEE9941525.1] or G_MEE9941526__46__1 [MEE9941526.1] or G_MEE9942086__46__1 [MEE9942086.1] | -
GLUN: Glutaminase | L-Glutamine + H2O → Ammonium + L-Glutamate | cytoplasm | 6.3.5.2, 4.3.3.6, 6.3.5.5, 1.4.7.1, 6.3.5.4, 3.5.1.2, 6.3.4.2, 1.4.1.13, 3.5.1.38 | G_MEE9938842__46__1 [MEE9938842.1] or G_MEE9938518__46__1 [MEE9938518.1] or G_MEE9940384__46__1 [MEE9940384.1] or G_MEE9941525__46__1 [MEE9941525.1] or G_MEE9941526__46__1 [MEE9941526.1] or G_MEE9942086__46__1 [MEE9942086.1] | -
GLUDC: Glutamate Decarboxylase | H+ + L-Glutamate → 4-Aminobutanoate + CO2 | cytoplasm | 4.1.1.15 | G_MEE9938639__46__1 [MEE9938639.1] | -
GLUDy: Glutamate dehydrogenase (NADP) | NADP+ + L-Glutamate + H2O ⇌ 2-Oxoglutarate + H+ + Ammonium + NADPH | cytoplasm | 1.4.1.13, 1.4.1.3, 1.4.1.4 | G_MEE9942497__46__1 [MEE9942497.1] or G_MEE9939514__46__1 [MEE9939514.1] | -
GLNS: Glutamine synthetase | Ammonium + ATP + L-Glutamate → H+ + ADP + Phosphate + L-Glutamine | cytoplasm | 6.3.1.2 | G_MEE9939685__46__1 [MEE9939685.1] | -

Genes: G_MEE9938842__46__1, G_MEE9938518__46__1, G_MEE9940384__46__1, G_MEE9941525__46__1, G_MEE9941526__46__1, G_MEE9942086__46__1, G_MEE9938639__46__1, G_MEE9942497__46__1, G_MEE9939514__46__1, G_MEE9939685__46__1